One subsystem of Lactobacillus plantarum strain FlyG9.1.4 (Tjmoutinho/Lactobacillus), a genome-scale metabolic model of Lactiplantibacillus plantarum: 4 reactions and 1 gene.
The model file names no subsystems; reactions are grouped by the subsystem or pathway that their identifiers have in BiGG, VMH, KEGG or MetaCyc, so a group may be only a fragment of its pathway.

1. rxn07312, EC 2.1.1.41
   S-Adenosyl-L-methionine + Cycloartenol <=> S-Adenosyl-homocysteine + H+ + 24-Methylenecycloartanol  (cytosol)
   Genes: 1590_._606_._peg_._185

2. S-Adenosyl-L-methionine:zymosterol C-methyltransferase, EC 2.1.1.41
   S-Adenosyl-L-methionine + Zymosterol <=> S-Adenosyl-homocysteine + H+ + Fecosterol  (cytosol)
   Genes: 1590_._606_._peg_._185

3. (S)-2,3-Epoxysqualene mutase (cyclizing, lanosterol-forming), EC 5.4.99.7
   Lanosterol => Squalene 2,3-oxide  (cytosol)

4. squalene,NADPH:oxygen oxidoreductase (2,3-epoxidizing), EC 1.14.13.132, 1.14.99.7
   H2O + NADP + Squalene 2,3-oxide => NADPH + O2 + H+ + Supraene  (cytosol)

Subsystem: Steroid biosynthesis